KBase model GCF_001542565.1, a genome-scale metabolic model of [Arthrobacter] sp. ATCC 21022: subsystems with one or two reactions
The model file names no subsystems; reactions are grouped by the subsystem or pathway that their identifiers have in BiGG, VMH, KEGG or MetaCyc, so a group may be only a fragment of its pathway.

Cysteine Metabolism
- H2O + ATP + GTP + Sulfate <=> Phosphate + PPi + GDP + H+ + APS in the cytosol. Sulfate adenyltransferase, encoded by AUT26_RS15150 and AUT26_RS15145.
- H2S2O3 + O-Acetyl-L-serine + trdrd => Acetate + H+ + Sulfite + L-Cysteine + trdox in the cytosol. O3-acetyl-L-serine:thiosulfate 2-amino-2-carboxyethyltransferase (reducing, L-cysteine-forming) (EC 2.5.1.47, 2.5.1.49), encoded by AUT26_RS17430 and AUT26_RS11940.

(aminomethyl)phosphonate degradation
- H2O + PPi => 2 Phosphate + H+ in the cytosol. diphosphate phosphohydrolase (EC 3.6.1.1), encoded by AUT26_RS00535.

Methionine Metabolism
- L-Serine + Homocysteine <=> H2O + Cystathionine in the cytosol. L-Serine hydro-lyase (adding homocysteine) (EC 4.2.1.22), encoded by AUT26_RS14910.

Purine and Pyrimidine Biosynthesis
- S-Dihydroorotate + Menaquinone 8 => Orotate + Menaquinol 8 in the cytosol. dihydroorotic acid (menaquinone-8) (EC 1.3.3.1), encoded by AUT26_RS10965.

Cyanoamino acid metabolism
- L-Glutamate + L-3-Cyanoalanine <=> H2O + gamma-Glutamyl-beta-cyanoalanine in the cytosol. (5-Glutamyl)-peptide:amino-acid 5-glutamyltransferase (EC 2.3.2.2), encoded by AUT26_RS16515.

glycerol degradation I
- Glycerol [cytosol] <=> Glycerol [extracellular space]. glycerol transport in/out via diffusion reversible, encoded by AUT26_RS11110.

Butirosin and neomycin biosynthesis
- NADH + FMN + 2 H+ => NAD + FMNH2 in the cytosol. FMNH2:NAD+ oxidoreductase (EC 1.5.1.-, 1.5.1.29, 1.5.1.39), encoded by AUT26_RS20065.

Teichoic acid biosynthesis
- Isopentenyldiphosphate + all-trans-Hexaprenyl diphosphate => PPi + H+ + all-trans-Heptaprenyl diphosphate in the cytosol. trans-hexaprenyltranstransferase (EC 2.5.1.-, 2.5.1.30), encoded by AUT26_RS15190.

Peptidoglycan Metabolism
- ATP + NH3 + Undecaprenyl-diphospho-N-acetylmuramoyl-(N-acetylglucosamine)-L-alanyl-D-glutamyl-L-lysyl-D-alanyl-D-alanine => ADP + Phosphate + H+ + Undecaprenyl-diphospho-N-acetylmuramoyl-(N-acetylglucosamine)-L-alanyl-D-glutaminyl-L-lysyl-D-alanyl-D-alanine in the cytosol. Undecaprenyl-diphospho-N-acetylmuramoyl-(N-acetylglucosamine)- (EC 6.3.1.2), encoded by AUT26_RS07620 and AUT26_RS07640.

Sulfur metabolism
- APS + trdrd => AMP + H+ + Sulfite + trdox in the cytosol. AMP,sulfite:thioredoxin-disulfide oxidoreductase(adenosine-5'-phosphosulfate-forming) (EC 1.8.4.10), encoded by AUT26_RS15155.
- 3-phosphoadenylylsulfate + trdrd => Adenosine 3-5-bisphosphate + H+ + Sulfite + trdox in the cytosol. adenosine 3',5'-bisphosphate,sulfite:oxidized-thioredoxin oxidoreductase (3'-phosphoadenosine-5'-phosphosulfate -forming) (EC 1.8.4.8), encoded by AUT26_RS15155.

Ascorbate and aldarate metabolism
- H+ + 5-Dehydro-4-deoxy-D-glucarate => H2O + CO2 + 2,5-Dioxopentanoate in the cytosol. 5-Dehydro-4-deoxy-D-glucarate hydro-lyase (decarboxylating) (EC 4.2.1.41), encoded by AUT26_RS15895.

1,3-propanediol biosynthesis (engineered)
- D-Glucose [extracellular space] + H+ [extracellular space] <=> D-Glucose [cytosol] + H+ [cytosol]. D-glucose transport in via proton symport, encoded by AUT26_RS18230.

Lipoic acid metabolism
- ATP + Lipoate <=> PPi + Lipoyl-AMP in the cytosol. ATP:lipoate adenylyltransferase (EC 2.7.7.63), encoded by AUT26_RS11455 and AUT26_RS10530.

superoxide radicals degradation
- 2 H+ + 2 O2- => O2 + H2O2 in the cytosol. Superoxide:superoxide oxidoreductase (EC 1.15.1.1), encoded by AUT26_RS10325.

superpathway of chorismate metabolism
- H2O + GTP => Formate + H+ + 7,8-Dihydroneopterin 3'-triphosphate in the cytosol. GTP 7,8-8,9-dihydrolase (EC 3.5.4.16), encoded by AUT26_RS00570.
- 1-4-Dihydroxy-2-naphthoate + Farnesylfarnesylgeraniol => CO2 + PPi + 2-Demethylmenaquinol 8 in the cytosol. 1,4-dihydroxy-2-naphthoate octaprenyltransferase (EC 2.5.1.74), no gene assigned.

TCA cycle VII (acetate-producers)
- L-Malate + Ubiquinone-8 => Oxaloacetate + Ubiquinol-8 in the cytosol. FAD-dependent malate dehydrogenase (EC 1.1.5.4, 1.1.99.16), encoded by AUT26_RS12455.

Lipids
- NADH + H+ + (2E)-Hexadecenoyl-CoA => NAD + Palmitoyl-CoA in the cytosol. acyl-CoA dehydrogenase (hexadecanoyl-CoA), encoded by AUT26_RS10605.

glycerol degradation V
- Phosphoenolpyruvate + Glycerone <=> Pyruvate + Glycerone-phosphate in the cytosol. Phosphoenolpyruvate:glycerone phosphotransferase (EC 2.7.1.121), encoded by AUT26_RS00700 or AUT26_RS00700 or (AUT26_RS19360 and AUT26_RS00695) or AUT26_RS00700 or (AUT26_RS00690 and AUT26_RS19365).

Glutathione metabolism
- H2O + GSH <=> L-Glutamate + Cys-Gly in the cytosol. glutathione gamma-glutamylaminopeptidase (EC 2.3.2.2, 3.4.19.13), encoded by AUT26_RS16515.
- H2O + Cys-Gly <=> Glycine + L-Cysteine in the cytosol. L-cysteinylglycine dipeptidase (EC 3.4.11.1, 3.4.11.2, 3.4.11.23), encoded by (AUT26_RS14370 and AUT26_RS11140 and AUT26_RS07610) or AUT26_RS07700 or (AUT26_RS11815 and AUT26_RS10535).

heterolactic fermentation
- NAD + 6-Phospho-D-gluconate <=> NADH + CO2 + D-Ribulose5-phosphate in the cytosol. rxn11040 (EC 1.1.1.343, 1.1.1.44), encoded by AUT26_RS00015 and AUT26_RS11950.

ATP biosynthesis
- ADP [cytosol] + Phosphate [cytosol] + 4 H+ [extracellular space] <=> H2O [cytosol] + ATP [cytosol] + 3 H+ [cytosol]. F(1)-ATPase (EC 3.6.3.14, 7.1.2.2), encoded by AUT26_RS12805 and AUT26_RS12780 and AUT26_RS12770 and AUT26_RS12775 and AUT26_RS12785 and AUT26_RS12765.

Biotin metabolism
- S-Adenosyl-L-methionine + 8-Amino-7-oxononanoate <=> 7-8-Diaminononanoate + S-Adenosyl-4-methylthio-2-oxobutanoate in the cytosol. S-Adenosyl-L-methionine:8-amino-7-oxononanoate aminotransferase (EC 2.6.1.62), encoded by AUT26_RS16555.

Carbohydrates and related molecules
- H2O + Salicin-6P => D-glucose-6-phosphate + Saligenin in the cytosol. 6-phospho-beta-glucosidase, encoded by AUT26_RS14185.

adenosylcobalamin biosynthesis II (aerobic)
- S-Adenosyl-L-methionine + UroporphyrinogenIII <=> S-Adenosyl-homocysteine + H+ + Precorrin 1 in the cytosol. S-adenosyl-L-methionine:uroporphyrinogen-III C-methyltransferase (EC 2.1.1.107), encoded by AUT26_RS15090 and AUT26_RS06085.
- S-Adenosyl-L-methionine + Precorrin 1 <=> S-Adenosyl-homocysteine + Precorrin 2 in the cytosol. S-adenosyl-L-methionine:precorrin-1 C-methyltransferase (EC 2.1.1.107), encoded by AUT26_RS15090 and AUT26_RS06085.

D-Alanine metabolism
- L-Alanine <=> D-Alanine in the cytosol. alanine racemase (EC 5.1.1.1), encoded by AUT26_RS14175 and AUT26_RS05360.
- ATP + 2 D-Alanine => ADP + Phosphate + H+ + Ala-Ala in the cytosol. D-AlanineD-Alanine ligase (ADP-forming) (EC 6.3.2.4), no gene assigned.

Butanoate metabolism
- ATP + CoA + Acetoacetate => PPi + AMP + H+ + Acetoacetyl-CoA in the cytosol. Acetoacetate:CoA ligase (AMP-forming) (EC 6.2.1.16), encoded by AUT26_RS18880 and AUT26_RS01510 and AUT26_RS14380 and AUT26_RS10435 and AUT26_RS07410 and AUT26_RS08895 and AUT26_RS05825.

aerobic respiration I (cytochrome c)
- NADH + H+ + Ubiquinone-8 => NAD + Ubiquinol-8 in the cytosol. dihydronicotinamide adenine dinucleotide-coenzyme Q reductase (EC 1.6.5.2, 1.6.5.3, 1.6.5.9), encoded by AUT26_RS05575.
- Succinate + Ubiquinone-8 <=> Fumarate + Ubiquinol-8 in the cytosol. fumarate reductase complex (i.e. FRD, involved in anaerobic respiration, repressed in aerobic respiration) (EC 1.3.5.1, 1.3.99.1), encoded by AUT26_RS05460 or (AUT26_RS05470 and AUT26_RS02380 and AUT26_RS05465 and AUT26_RS08460) or (AUT26_RS05460 and AUT26_RS05455).

acetoin degradation
- NAD + CoA + ACTN <=> NADH + Acetyl-CoA + H+ + Acetaldehyde in the cytosol. acetyl-CoA:acetoin O-acetyltransferase (EC 2.3.1.190), encoded by AUT26_RS09470.

ophiobolin F biosynthesis
- Isopentenyldiphosphate + Geranylgeranyl diphosphate => PPi + H+ + pendp in the cytosol. geranylgeranyl-diphosphate:isopentenyl-diphosphate transtransferase (EC 2.5.1.81), encoded by AUT26_RS15190.

enterobacterial common antigen biosynthesis
- UDP-N-acetylglucosamine + Undecaprenylphosphate <=> UMP + Undecaprenyl diphospho N-acetyl-glucosamine in the cytosol. UDP-N-acetyl-D-glucosamine:undecaprenyl-phosphate N-acetyl-D-glucosamine phosphotransferase (EC 2.7.8.33), encoded by AUT26_RS12815.

Quinone Biosynthesis
- Isopentenyldiphosphate + pendp => PPi + H+ + all-trans-Hexaprenyl diphosphate in the cytosol. PPTT (EC 2.5.1.-, 2.5.1.33), encoded by AUT26_RS15190.

L-methionine salvage from L-homocysteine
- Homocysteine + S-Methyl-L-methionine <=> 2 L-Methionine + H+ in the cytosol. S-methylmethionine homocysteine transmethylase (EC 2.1.1.10), encoded by AUT26_RS15140.

pyruvate fermentation to hexanol (engineered)
- NADH + H+ + (2E)-Hexenoyl-CoA => NAD + Hexanoyl-CoA in the cytosol. trans-2-hexenoyl-CoA  reductase (NAD+) (EC 1.3.1.44), encoded by AUT26_RS10605.

pyruvate to cytochrome bo oxidase electron transfer
- H2O + Pyruvate + Ubiquinone-8 => CO2 + Acetate + Ubiquinol-8 in the cytosol. pyruvic (cytochrome b1) dehydrogenase (EC 1.2.2.2, 1.2.5.1), encoded by AUT26_RS10025.

long-chain fatty acid activation
- ATP + CoA + ocdca => PPi + AMP + H+ + strcoa in the cytosol. acyl-coenzyme A ligase (EC 6.2.1.3), encoded by AUT26_RS18880 and AUT26_RS01510 and AUT26_RS14380 and AUT26_RS10435 and AUT26_RS07410 and AUT26_RS08895 and AUT26_RS05825.
- ATP + CoA + Myristic acid => PPi + AMP + H+ + Myristoyl-CoA in the cytosol. acyl-coenzyme A ligase (EC 6.2.1.3), encoded by AUT26_RS18880 and AUT26_RS01510 and AUT26_RS14380 and AUT26_RS10435 and AUT26_RS07410 and AUT26_RS08895 and AUT26_RS05825.

Methionine and cysteine metabolism
- Succinate + H+ + Cystathionine <=> L-Cysteine + O-Succinyl-L-homoserine in the cytosol. O-Succinyl-L-homoserine succinate-lyase (adding cysteine) (EC 2.5.1.48), encoded by AUT26_RS03765.

Valine, leucine, and isoleucine metabolism
- NAD + 3-Hydroxyisobutyrate <=> NADH + H+ + 3-Oxo-2-methylpropanoate in the cytosol. 3-Hydroxy-2-methylpropanoate:NAD+ oxidoreductase (EC 1.1.1.31), encoded by AUT26_RS02145 or (AUT26_RS03285 and AUT26_RS04895 and AUT26_RS09005 and AUT26_RS07885).
- NAD + 2-Isopropylmalate => NADH + CO2 + 4MOP in the cytosol. 3-isopropylmalate dehydrogenase, no gene assigned.

Carbon fixation pathways in prokaryotes
- Fumarate + FADH2 => FAD + Succinate + H+ in the cytosol. Succinate:(acceptor) oxidoreductase (EC 1.3.99.1), encoded by AUT26_RS05470 or AUT26_RS05465 or (AUT26_RS05460 and AUT26_RS05455) or (AUT26_RS02380 and AUT26_RS08460).

Channel-type facilitator
- H+ [extracellular space] + K+ [cytosol] <=> H+ [cytosol] + K+ [extracellular space]. potassium transport out via proton antiport (EC 2.A.37.-.-), encoded by (AUT26_RS15945 and AUT26_RS00765) or (AUT26_RS15950 and AUT26_RS07840 and AUT26_RS07835).

trehalose biosynthesis I
- UDP-glucose + D-glucose-6-phosphate <=> UDP + Trehalose 6-phosphate in the cytosol. UDPglucose:D-glucose-6-phosphate 1-alpha-D-glucosyltransferase (EC 2.4.1.15), encoded by AUT26_RS03940.

Inositol Metabolism
- H2O + DKDI => H+ + DKH in the cytosol. rxn03931 (EC 3.7.1.-), encoded by AUT26_RS04615 and AUT26_RS09645.

Nucleotide Metabolism
- AMP + Triphosphate <=> ADP + PPi in the cytosol. adenylate kinase (Inorganic triphosphate), encoded by AUT26_RS16390 and AUT26_RS14400.

arsenic detoxification (mammals)
- Arsenite [cytosol] <=> Arsenite [extracellular space]. arsenite transporter via uniport, encoded by AUT26_RS15005 and AUT26_RS12485.

superpathway of histidine, purine, and pyrimidine biosynthesis
- S-Dihydroorotate + Ubiquinone-8 => Orotate + Ubiquinol-8 in the cytosol. (S)-dihydroorotate:quinone oxidoreductase (EC 1.3.3.1, 1.3.5.2), encoded by AUT26_RS10965.

Transport, Outer Membrane Porin
- K+ [extracellular space] <=> K+ [cytosol]. Potassium uptake (EC 1.A.1.-.-), encoded by AUT26_RS11830.

Transport, extracellular
- H+ [extracellular space] + D-Mannose [extracellular space] <=> H+ [cytosol] + D-Mannose [cytosol]. D-mannose transport in via proton symport, encoded by AUT26_RS18230.
- Ca2+ [extracellular space] + H+ [cytosol] => Ca2+ [cytosol] + H+ [extracellular space]. calcium transport in/out via proton antiporter (EC 2.A.19.-.-), no gene assigned.

Respiration
- NADP + H+ + Reducedferredoxin <=> NADPH + Oxidizedferredoxin in the cytosol. Ferredoxin:NADP+ oxidoreductase (EC 1.18.1.2), encoded by AUT26_RS15045 and AUT26_RS15085.

sedoheptulose bisphosphate bypass
- ATP + Sedoheptulose7-phosphate <=> ADP + H+ + Sedoheptulose 1,7-bisphosphate in the cytosol. ATP:Sedoheptulose 7-phosphate 1-phosphotransferase (EC 2.7.1.11), encoded by AUT26_RS09415 and AUT26_RS14635.

Alternate Carbon
- S-Adenosyl-L-methionine + trans-Aconitate <=> S-Adenosyl-homocysteine + (E)-3-(Methoxycarbonyl)pent-2-enedioate in the cytosol. S-adenosyl-L-methionine:(E)-prop-1-ene-1,2,3-tricarboxylate 2'-O-methyltransferase (EC 2.1.1.144), encoded by AUT26_RS10280.

pentose phosphate pathway (oxidative branch) I
- NADP + D-glucose-6-phosphate <=> NADPH + H+ + 6-phospho-D-glucono-1-5-lactone in the cytosol. D-glucose-6-phosphate:NADP+ 1-oxidoreductase (EC 1.1.1.363, 1.1.1.49), encoded by AUT26_RS10360 and AUT26_RS12145.

Fatty acid activation
- ATP + CoA + octadecenoate => PPi + AMP + Octadecenoyl-CoA in the cytosol. fatty-acid--CoA ligase (octadecenoate), encoded by AUT26_RS18880 and AUT26_RS01510 and AUT26_RS14380 and AUT26_RS10435 and AUT26_RS07410 and AUT26_RS08895 and AUT26_RS05825.

Lipid A-core biosynthesis (E. coli K-12)
- 3 H+ + kdo2-lipid a + ADP-L-glycero-D-manno-heptose => ADP + heptosyl-kdo2-lipidA in the cytosol. heptosyltransferase I (LPS core synthesis) (EC 2.4.-.-), no gene assigned.
- ADP-L-glycero-D-manno-heptose + heptosyl-kdo2-lipidA => ADP + heptosyl-heptosyl-kdo2-lipidA in the cytosol. heptosyltransferase II (LPS core synthesis) (EC 2.-.-.-), no gene assigned.

L-lysine biosynthesis I
- Pyruvate + L-Aspartate4-semialdehyde => 2 H2O + H+ + Dihydrodipicolinate in the cytosol. L-Aspartate-4-semialdehyde hydro-lyase (adding pyruvate and cyclizing) (EC 4.2.1.52), no gene assigned.

Threonine and Lysine Metabolism
- NADPH + NH3 + 2 H+ + tetrahydrodipicolinate => NADP + meso-2,6-Diaminopimelate in the cytosol. diaminopimelate dehydrogenase, no gene assigned.

D-arabinose degradation II
- D-Ribulose => D-Arabinose in the cytosol. D-arabinose aldose-ketose-isomerase (EC 5.3.1.3), no gene assigned.

Fatty acid synthesis
- 15 NADPH + Acetyl-CoA + 22 H+ + 8 Malonyl-CoA => 7 H2O + 15 NADP + 9 CoA + 8 CO2 + octadecenoate in the cytosol. b-ketoacyl synthetase (n-C18:1), no gene assigned.